Pathway: Pyrimidine metabolism - Synechocystis sp. PCC 6714
KEGG pathway syj00240
Organism: Synechocystis sp. PCC 6714 (Prokaryotes > Bacteria > Cyanobacteriota > Synechocystis)
The steps and any description are KEGG's general ones. This genome's genes are matched to them by orthology.
Class: Metabolism > Nucleotide metabolism

[Pyrimidine ribonucleotide biosynthesis, UMP => UDP/UTP,CDP/CTP (module M00052, complete in this genome)]
1. UMP <=> UDP. ATP + UMP <=> ADP + UDP (R00158, EC 2.7.4.22). Catalysed by uridylate kinase: pyrH (D082_04050).
2. UDP <=> UTP. ATP + UDP <=> ADP + UTP (R00156, EC 2.7.4.6). Catalysed by nucleoside-diphosphate kinase: ndkR (D082_14310).
3. UTP => CTP. ATP + UTP + Ammonia <=> ADP + Orthophosphate + CTP (R00571, EC 6.3.4.2). Catalysed by CTP synthase: pyrG (D082_14950). Alternatively: ATP + UTP + L-Glutamine + H2O <=> ADP + Orthophosphate + CTP + L-Glutamate (R00573, EC 6.3.4.2). Catalysed by CTP synthase: pyrG.
4. CTP <=> CDP. ATP + CDP <=> ADP + CTP (R00570, EC 2.7.4.6). Catalysed by nucleoside-diphosphate kinase: ndkR.

[Deoxyribonucleotide biosynthesis, ADP/GDP/CDP/UDP => dATP/dGTP/dCTP/dUTP (module M00053, complete in this genome)]
1. ADP => dADP. dADP + Thioredoxin disulfide + H2O <=> Thioredoxin + ADP (R02017, EC 1.17.4.1). Catalysed by ribonucleoside-diphosphate reductase alpha chain: nrdA (D082_00790); ribonucleoside-diphosphate reductase beta chain: D082_27380.
2. dADP => dATP. ATP + dADP <=> ADP + dATP (R01137, EC 2.7.4.6). Catalysed by nucleoside-diphosphate kinase: ndkR.
3. New starting compound: GDP => dGDP. dGDP + Thioredoxin disulfide + H2O <=> GDP + Thioredoxin (R02019, EC 1.17.4.1). Catalysed by ribonucleoside-diphosphate reductase alpha chain: nrdA; ribonucleoside-diphosphate reductase beta chain: D082_27380.
4. dGDP => dGTP. ATP + dGDP <=> ADP + dGTP (R01857, EC 2.7.4.6). Catalysed by nucleoside-diphosphate kinase: ndkR.
5. New starting compound: CDP => dCDP. dCDP + Thioredoxin disulfide + H2O <=> Thioredoxin + CDP (R02024, EC 1.17.4.1). Catalysed by ribonucleoside-diphosphate reductase alpha chain: nrdA; ribonucleoside-diphosphate reductase beta chain: D082_27380.
6. dCDP <=> dCTP. ATP + dCDP <=> ADP + dCTP (R02326, EC 2.7.4.6). Catalysed by nucleoside-diphosphate kinase: ndkR.
7. New starting compound: UDP => dUDP. dUDP + Thioredoxin disulfide + H2O <=> Thioredoxin + UDP (R02018, EC 1.17.4.1). Catalysed by ribonucleoside-diphosphate reductase alpha chain: nrdA; ribonucleoside-diphosphate reductase beta chain: D082_27380.
8. dUDP <=> dUTP. ATP + dUDP <=> ADP + dUTP (R02331, EC 2.7.4.6). Catalysed by nucleoside-diphosphate kinase: ndkR.

[De novo pyrimidine biosynthesis, glutamine (+ PRPP) => UMP (module M00051, partly present)]
1. L-Glutamine => Carbamoyl phosphate. 2 ATP + L-Glutamine + HCO3- + H2O <=> 2 ADP + Orthophosphate + L-Glutamate + Carbamoyl phosphate (R00575, EC 6.3.5.5). Catalysed by carbamoyl-phosphate synthase large subunit: pyrA (D082_07270); carbamoyl-phosphate synthase small subunit: carA (D082_27200).
2. Carbamoyl phosphate => N-Carbamoyl-L-aspartate. Carbamoyl phosphate + L-Aspartate <=> Orthophosphate + N-Carbamoyl-L-aspartate (R01397, EC 2.1.3.2). Catalysed by aspartate carbamoyltransferase catalytic subunit: pyrB (D082_01960).
3. N-Carbamoyl-L-aspartate <=> (S)-Dihydroorotate. (S)-Dihydroorotate + H2O <=> N-Carbamoyl-L-aspartate (R01993, EC 3.5.2.3). Catalysed by dihydroorotase: pyrC (D082_11770), pyrC (D082_13650).
4. (S)-Dihydroorotate <=> Orotate. (S)-Dihydroorotate + Fumarate <=> Orotate + Succinate (R01867, EC 1.3.98.1). Catalysed by dihydroorotate dehydrogenase (fumarate): D082_16990. Alternatively: (S)-Dihydroorotate + Quinone <=> Orotate + Hydroquinone (R01868, EC 1.3.5.2). Catalysed by dihydroorotate dehydrogenase: pyrD (D082_19950).
5. Orotate + 5-Phospho-alpha-D-ribose 1-diphosphate <=> Orotidine 5'-phosphate. Orotidine 5'-phosphate + Diphosphate <=> Orotate + 5-Phospho-alpha-D-ribose 1-diphosphate (R01870, EC 2.4.2.10). Catalysed by orotate phosphoribosyltransferase: pyrE (D082_16650).
6. Orotidine 5'-phosphate => UMP. Orotidine 5'-phosphate <=> UMP + CO2 (R00965, EC 4.1.1.23). Catalysed by orotidine-5'-phosphate decarboxylase: pyrF (D082_24220).

[Pyrimidine deoxyribonucleotide biosynthesis, UDP => dTTP (module M00938, partly present)]
1. UDP => dUDP. Reaction R02018 (nrdA, D082_27380), as in step 7 of module M00053.
2. dUDP <=> dUTP. Reaction R02331 (ndkR), as in step 8 of module M00053.
3. dUTP => dUMP. Reaction R02100. No gene is listed for this step.
4. dUMP => dTMP. 5,10-Methylenetetrahydrofolate + dUMP + NADPH + H+ <=> Tetrahydrofolate + dTMP + NADP+ (R06613, EC 2.1.1.148). Catalysed by thymidylate synthase (FAD): D082_12450.
5. dTMP => dTDP. ATP + dTMP <=> ADP + dTDP (R02094, EC 2.7.4.9). Catalysed by dTMP kinase: tmk (D082_04100).
6. dTDP <=> dTTP. ATP + dTDP <=> ADP + dTTP (R02093, EC 2.7.4.6). Catalysed by nucleoside-diphosphate kinase: ndkR.

[Further reactions]
- Uracil => UMP. UMP + Diphosphate <=> Uracil + 5-Phospho-alpha-D-ribose 1-diphosphate (R00966, EC 2.4.2.9). Catalysed by uracil phosphoribosyltransferase: upp (D082_23500); pyrimidine operon attenuation protein / uracil phosphoribosyltransferase: pyrR (D082_07250).
- UMP => Uridine. UMP + H2O <=> Uridine + Orthophosphate (R00963, EC 3.1.3.5). Catalysed by 5'/3'-nucleotidase: surE (D082_16750), surE (D082_31270); 5'-nucleotidase / UDP-sugar diphosphatase: D082_22440.
- dUMP => dUDP. ATP + dUMP <=> ADP + dUDP (R02098, EC 2.7.4.9). Catalysed by dTMP kinase: tmk.
- dUMP => Deoxyuridine. dUMP + H2O <=> Deoxyuridine + Orthophosphate (R02102, EC 3.1.3.5). Catalysed by 5'/3'-nucleotidase: surE; 5'-nucleotidase / UDP-sugar diphosphatase: D082_22440.
- dTMP => Thymidine. dTMP + H2O <=> Thymidine + Orthophosphate (R01569, EC 3.1.3.5). Catalysed by 5'/3'-nucleotidase: surE; 5'-nucleotidase / UDP-sugar diphosphatase: D082_22440.
- dTTP => dTMP. dTTP + H2O <=> dTMP + Diphosphate (R11323, EC 3.6.1.-). Catalysed by nucleoside triphosphate pyrophosphatase: maf (D082_00760).
- UTP => UMP. UTP + H2O <=> UMP + Diphosphate (R00662, EC 3.6.1.-). Catalysed by nucleoside triphosphate pyrophosphatase: maf.
- CTP => CMP. CTP + H2O <=> CMP + Diphosphate (R00515, EC 3.6.1.-). Catalysed by nucleoside triphosphate pyrophosphatase: maf.
- Cytosine => Uracil. Cytosine + H2O <=> Uracil + Ammonia (R00974, EC 3.5.4.1). Catalysed by cytosine/creatinine deaminase: codA (D082_34550).
- CMP => Cytidine. CMP + H2O <=> Cytidine + Orthophosphate (R00511, EC 3.1.3.5). Catalysed by 5'/3'-nucleotidase: surE; 5'-nucleotidase / UDP-sugar diphosphatase: D082_22440.
- CMP <=> CDP. ATP + CMP <=> ADP + CDP (R00512, EC 2.7.4.25). Catalysed by pantoate ligase / CMP/dCMP kinase: panC (D082_11030).
- dCMP => Deoxycytidine. dCMP + H2O <=> Deoxycytidine + Orthophosphate (R01664, EC 3.1.3.5). Catalysed by 5'/3'-nucleotidase: surE; 5'-nucleotidase / UDP-sugar diphosphatase: D082_22440.
- dCMP <=> dCDP. ATP + dCMP <=> ADP + dCDP (R01665, EC 2.7.4.25). Catalysed by pantoate ligase / CMP/dCMP kinase: panC.
- 2'-Deoxy-5-hydroxymethylcytidine-5'-diphosphate => 2'-Deoxy-5-hydroxymethylcytidine-5'-triphosphate. 2'-Deoxy-5-hydroxymethylcytidine-5'-diphosphate + ATP <=> 2'-Deoxy-5-hydroxymethylcytidine-5'-triphosphate + ADP (R00139, EC 2.7.4.6). Catalysed by nucleoside-diphosphate kinase: ndkR.
- Deoxycytidine => Deoxyuridine. Deoxycytidine + H2O <=> Deoxyuridine + Ammonia (R02485, EC 3.5.4.5). Catalysed by cytidine deaminase: D082_40510, D082_50620.
- dCTP => dUTP. dCTP + H2O <=> dUTP + Ammonia (R02325, EC 3.5.4.13). Catalysed by dCTP deaminase: D082_29020.
- Cytidine => Uridine. Cytidine + H2O <=> Uridine + Ammonia (R01878, EC 3.5.4.5). Catalysed by cytidine deaminase: D082_40510, D082_50620.
- 5-Methylcytosine => Thymine. 5-Methylcytosine + H2O <=> Thymine + Ammonia (R01411, EC 3.5.4.1). Catalysed by cytosine/creatinine deaminase: codA.
- 3'-UMP => Uridine. 3'-UMP + H2O <=> Uridine + Orthophosphate (R01877, EC 3.1.3.6). Catalysed by 5'/3'-nucleotidase: surE.
- 3'-CMP => Cytidine. 3'-CMP + H2O <=> Cytidine + Orthophosphate (R02370, EC 3.1.3.6). Catalysed by 5'/3'-nucleotidase: surE.

[Modules complete in this genome]
- Pyrimidine ribonucleotide biosynthesis, UMP => UDP/UTP,CDP/CTP (M00052)
- Deoxyribonucleotide biosynthesis, ADP/GDP/CDP/UDP => dATP/dGTP/dCTP/dUTP (M00053)
